# Metabolic pathways - Legionella waltersii (part 2 of 6)
KEGG pathway lwa01100
Organism: Legionella waltersii (Prokaryotes > Bacteria > other Gammaproteobacteria > Legionella)
The steps and any description are KEGG's general ones. This genome's genes are matched to them by orthology.

## Pimeloyl-ACP biosynthesis, BioC-BioH pathway, malonyl-ACP => pimeloyl-ACP (module M00572, complete in this genome)
(4) 3-Hydroxyglutaryl-[acp] methyl ester <=> Enoylglutaryl-[acp] methyl ester. 3-Hydroxyglutaryl-[acp] methyl ester <=> Enoylglutaryl-[acp] methyl ester + H2O (R10117, EC 4.2.1.59). Catalysed by 3-hydroxyacyl-[acyl-carrier-protein] dehydratase: fabZ.
(5) Enoylglutaryl-[acp] methyl ester <=> Glutaryl-[acp] methyl ester. Enoylglutaryl-[acp] methyl ester + NADPH + H+ <=> Glutaryl-[acp] methyl ester + NADP+ (R10118, EC 1.3.1.10). Catalysed by enoyl-[acyl-carrier protein] reductase I: fabI_1, fabI_2, fabI_3.
(6) Glutaryl-[acp] methyl ester <=> 3-Ketopimeloyl-[acp] methyl ester. Glutaryl-[acp] methyl ester + Malonyl-[acyl-carrier protein] <=> 3-Ketopimeloyl-[acp] methyl ester + CO2 + Acyl-carrier protein (R10119, EC 2.3.1.179, 2.3.1.41). Catalysed by 3-oxoacyl-[acyl-carrier-protein] synthase I: fabFc, fabFn; 3-oxoacyl-[acyl-carrier-protein] synthase II: ppsE, fabB_1, fabB_2.
(7) 3-Ketopimeloyl-[acp] methyl ester <=> 3-Hydroxypimeloyl-[acp] methyl ester. 3-Ketopimeloyl-[acp] methyl ester + NADPH + H+ <=> 3-Hydroxypimeloyl-[acp] methyl ester + NADP+ (R10120, EC 1.1.1.100). Catalysed by 3-oxoacyl-[acyl-carrier protein] reductase: fabG_7, fabG_8, fabG_9.
(8) 3-Hydroxypimeloyl-[acp] methyl ester <=> Enoylpimeloyl-[acp] methyl ester. 3-Hydroxypimeloyl-[acp] methyl ester <=> Enoylpimeloyl-[acp] methyl ester + H2O (R10121, EC 4.2.1.59). Catalysed by 3-hydroxyacyl-[acyl-carrier-protein] dehydratase: fabZ.
(9) Enoylpimeloyl-[acp] methyl ester <=> Pimeloyl-[acyl-carrier protein] methyl ester. Enoylpimeloyl-[acp] methyl ester + NADPH + H+ <=> Pimeloyl-[acyl-carrier protein] methyl ester + NADP+ (R10122, EC 1.3.1.10). Catalysed by enoyl-[acyl-carrier protein] reductase I: fabI_1, fabI_2, fabI_3.
(10) Pimeloyl-[acyl-carrier protein] methyl ester <=> Pimeloyl-[acyl-carrier protein]. Pimeloyl-[acyl-carrier protein] methyl ester + H2O <=> Pimeloyl-[acyl-carrier protein] + Methanol (R09725, EC 3.1.1.85). Catalysed by pimeloyl-[acyl-carrier protein] methyl ester esterase: bioH (SAMEA4504053_1709).

## Deoxyribonucleotide biosynthesis, ADP/GDP/CDP/UDP => dATP/dGTP/dCTP/dUTP (module M00053, complete in this genome)
(1) ADP <=> dADP. dADP + Thioredoxin disulfide + H2O <=> Thioredoxin + ADP (R02017, EC 1.17.4.1). Catalysed by ribonucleoside-diphosphate reductase alpha chain: nrdA (SAMEA4504053_1958); ribonucleoside-diphosphate reductase beta chain: nrdB (SAMEA4504053_1959).
(2) dADP <=> dATP. ATP + dADP <=> ADP + dATP (R01137, EC 2.7.4.6). Catalysed by nucleoside-diphosphate kinase: ndk (SAMEA4504053_1782).
(3) New starting compound: GDP <=> dGDP. dGDP + Thioredoxin disulfide + H2O <=> GDP + Thioredoxin (R02019, EC 1.17.4.1). Catalysed by ribonucleoside-diphosphate reductase alpha chain: nrdA; ribonucleoside-diphosphate reductase beta chain: nrdB.
(4) dGDP <=> dGTP. ATP + dGDP <=> ADP + dGTP (R01857, EC 2.7.4.6). Catalysed by nucleoside-diphosphate kinase: ndk.
(5) New starting compound: CDP <=> dCDP. dCDP + Thioredoxin disulfide + H2O <=> Thioredoxin + CDP (R02024, EC 1.17.4.1). Catalysed by ribonucleoside-diphosphate reductase alpha chain: nrdA; ribonucleoside-diphosphate reductase beta chain: nrdB.
(6) dCDP <=> dCTP. ATP + dCDP <=> ADP + dCTP (R02326, EC 2.7.4.6). Catalysed by nucleoside-diphosphate kinase: ndk.
(7) New starting compound: UDP <=> dUDP. dUDP + Thioredoxin disulfide + H2O <=> Thioredoxin + UDP (R02018, EC 1.17.4.1). Catalysed by ribonucleoside-diphosphate reductase alpha chain: nrdA; ribonucleoside-diphosphate reductase beta chain: nrdB.
(8) dUDP <=> dUTP. ATP + dUDP <=> ADP + dUTP (R02331, EC 2.7.4.6). Catalysed by nucleoside-diphosphate kinase: ndk.

## PreQ1 biosynthesis, GTP => 7-Aminomethyl-7-deazaguanine (module M00988, complete in this genome)
(1) GTP <=> Formamidopyrimidine nucleoside triphosphate. GTP + H2O <=> Formamidopyrimidine nucleoside triphosphate (R00428, EC 3.5.4.16). Catalysed by GTP cyclohydrolase IA: folE (SAMEA4504053_3267).
(2) Formamidopyrimidine nucleoside triphosphate <=> 2,5-Diaminopyrimidine nucleoside triphosphate. Formamidopyrimidine nucleoside triphosphate + H2O <=> 2,5-Diaminopyrimidine nucleoside triphosphate + Formate (R05046, EC 3.5.4.16). Catalysed by GTP cyclohydrolase IA: folE.
(3) 2,5-Diaminopyrimidine nucleoside triphosphate <=> 2,5-Diamino-6-(5'-triphosphoryl-3',4'-trihydroxy-2'-oxopentyl)-amino-4-oxopyrimidine (R05048, EC 3.5.4.16). Catalysed by GTP cyclohydrolase IA: folE.
(4) 2,5-Diamino-6-(5'-triphosphoryl-3',4'-trihydroxy-2'-oxopentyl)-amino-4-oxopyrimidine <=> 7,8-Dihydroneopterin 3'-triphosphate. 7,8-Dihydroneopterin 3'-triphosphate + H2O <=> 2,5-Diamino-6-(5'-triphosphoryl-3',4'-trihydroxy-2'-oxopentyl)-amino-4-oxopyrimidine (R04639, EC 3.5.4.16). Catalysed by GTP cyclohydrolase IA: folE.
(5) 7,8-Dihydroneopterin 3'-triphosphate <=> 6-Carboxy-5,6,7,8-tetrahydropterin. 7,8-Dihydroneopterin 3'-triphosphate + H2O <=> 6-Carboxy-5,6,7,8-tetrahydropterin + Acetaldehyde + Triphosphate (R09959, EC 4.1.2.50). Catalysed by 6-pyruvoyltetrahydropterin/6-carboxytetrahydropterin synthase: SAMEA4504053_3393.
(6) 6-Carboxy-5,6,7,8-tetrahydropterin <=> 7-Carboxy-7-carbaguanine. 6-Carboxy-5,6,7,8-tetrahydropterin <=> 7-Carboxy-7-carbaguanine + Ammonia (R10002, EC 4.3.99.3). Catalysed by 7-carboxy-7-deazaguanine synthase: nrdG (SAMEA4504053_2295).
(7) 7-Carboxy-7-carbaguanine <=> 7-Cyano-7-carbaguanine. 2 ATP + Ammonia + 7-Carboxy-7-carbaguanine <=> 2 AMP + 2 Diphosphate + 7-Cyano-7-carbaguanine (R09978, EC 6.3.4.20). Catalysed by 7-cyano-7-deazaguanine synthase: queC (SAMEA4504053_3416).
(8) 7-Cyano-7-carbaguanine <=> 7-Aminomethyl-7-carbaguanine. 7-Aminomethyl-7-carbaguanine + 2 NADP+ <=> 7-Cyano-7-carbaguanine + 2 NADPH + 2 H+ (R07605, EC 1.7.1.13). Catalysed by 7-cyano-7-deazaguanine reductase: queF (SAMEA4504053_1446).

## Shikimate pathway, phosphoenolpyruvate + erythrose-4P => chorismate (module M00022, complete in this genome)
(1) Phosphoenolpyruvate + D-Erythrose 4-phosphate <=> 2-Dehydro-3-deoxy-D-arabino-heptonate 7-phosphate. Phosphoenolpyruvate + D-Erythrose 4-phosphate + H2O <=> 2-Dehydro-3-deoxy-D-arabino-heptonate 7-phosphate + Orthophosphate (R01826, EC 2.5.1.54). Catalysed by 3-deoxy-7-phosphoheptulonate synthase: aroF (SAMEA4504053_0508), aroG (SAMEA4504053_2274).
(2) 2-Dehydro-3-deoxy-D-arabino-heptonate 7-phosphate <=> 3-Dehydroquinate. 2-Dehydro-3-deoxy-D-arabino-heptonate 7-phosphate <=> 3-Dehydroquinate + Orthophosphate (R03083, EC 4.2.3.4). Catalysed by 3-dehydroquinate synthase: aroB (SAMEA4504053_1269).
(3) 3-Dehydroquinate <=> 3-Dehydroshikimate. 3-Dehydroquinate <=> 3-Dehydroshikimate + H2O (R03084, EC 4.2.1.10). Catalysed by 3-dehydroquinate dehydratase II: aroQ (SAMEA4504053_0767).
(4) 3-Dehydroshikimate <=> Shikimate. Shikimate + NADP+ <=> 3-Dehydroshikimate + NADPH + H+ (R02413, EC 1.1.1.25). Catalysed by shikimate dehydrogenase: aroE (SAMEA4504053_3324).
(5) Shikimate <=> Shikimate 3-phosphate. ATP + Shikimate <=> ADP + Shikimate 3-phosphate (R02412, EC 2.7.1.71). Catalysed by shikimate kinase: aroK_1 (SAMEA4504053_1268), aroK_2 (SAMEA4504053_2367).
(6) Shikimate 3-phosphate <=> 5-O-(1-Carboxyvinyl)-3-phosphoshikimate. Phosphoenolpyruvate + Shikimate 3-phosphate <=> Orthophosphate + 5-O-(1-Carboxyvinyl)-3-phosphoshikimate (R03460, EC 2.5.1.19). Catalysed by 3-phosphoshikimate 1-carboxyvinyltransferase: aroA (SAMEA4504053_1592).
(7) 5-O-(1-Carboxyvinyl)-3-phosphoshikimate <=> Chorismate. 5-O-(1-Carboxyvinyl)-3-phosphoshikimate <=> Chorismate + Orthophosphate (R01714, EC 4.2.3.5). Catalysed by chorismate synthase: aroC (SAMEA4504053_2538).

## UDP-MurNAc biosynthesis, Fru-6P => UDP-MurNAc (module M00995, complete in this genome)
(1) D-Fructose 6-phosphate <=> D-Glucosamine 6-phosphate. L-Glutamine + D-Fructose 6-phosphate <=> L-Glutamate + D-Glucosamine 6-phosphate (R00768, EC 2.6.1.16). Catalysed by glutamine---fructose-6-phosphate transaminase (isomerizing): glmS (SAMEA4504053_3365).
(2) D-Glucosamine 6-phosphate <=> alpha-D-Glucosamine 1-phosphate. alpha-D-Glucosamine 1-phosphate <=> D-Glucosamine 6-phosphate (R02060, EC 5.4.2.10). Catalysed by phosphoglucosamine mutase: glmM (SAMEA4504053_3294).
(3) alpha-D-Glucosamine 1-phosphate <=> N-Acetyl-alpha-D-glucosamine 1-phosphate. Acetyl-CoA + alpha-D-Glucosamine 1-phosphate <=> CoA + N-Acetyl-alpha-D-glucosamine 1-phosphate (R05332, EC 2.3.1.157). Catalysed by bifunctional UDP-N-acetylglucosamine pyrophosphorylase / glucosamine-1-phosphate N-acetyltransferase: glmU (SAMEA4504053_3405).
(4) N-Acetyl-alpha-D-glucosamine 1-phosphate <=> UDP-N-acetyl-alpha-D-glucosamine. UTP + N-Acetyl-alpha-D-glucosamine 1-phosphate <=> Diphosphate + UDP-N-acetyl-alpha-D-glucosamine (R00416, EC 2.7.7.23). Catalysed by bifunctional UDP-N-acetylglucosamine pyrophosphorylase / glucosamine-1-phosphate N-acetyltransferase: glmU.
(5) UDP-N-acetyl-alpha-D-glucosamine <=> UDP-N-acetyl-3-(1-carboxyvinyl)-D-glucosamine. Phosphoenolpyruvate + UDP-N-acetyl-alpha-D-glucosamine <=> UDP-N-acetyl-3-(1-carboxyvinyl)-D-glucosamine + Orthophosphate (R00660, EC 2.5.1.7). Catalysed by UDP-N-acetylglucosamine 1-carboxyvinyltransferase: murA (SAMEA4504053_1177).
(6) UDP-N-acetyl-3-(1-carboxyvinyl)-D-glucosamine <=> UDP-N-acetylmuramate. UDP-N-acetylmuramate + NAD+ <=> UDP-N-acetyl-3-(1-carboxyvinyl)-D-glucosamine + NADH + H+ (R03191, EC 1.3.1.98). Catalysed by UDP-N-acetylmuramate dehydrogenase: murB (SAMEA4504053_3100). Alternatively: UDP-N-acetylmuramate + NADP+ <=> UDP-N-acetyl-3-(1-carboxyvinyl)-D-glucosamine + NADPH + H+ (R03192, EC 1.3.1.98). Catalysed by UDP-N-acetylmuramate dehydrogenase: murB.

## Methylcitrate cycle (module M00982, complete in this genome)
(1) Oxaloacetate + Propanoyl-CoA <=> 2-Methylcitrate. 2-Methylcitrate + CoA <=> Propanoyl-CoA + Oxaloacetate + H2O (R00931, EC 2.3.3.5). Catalysed by 2-methylcitrate synthase: gltA_2.
(2) 2-Methylcitrate <=> 2-Methyl-trans-aconitate. Reaction R11263. No gene is listed for this step.
(3) 2-Methyl-trans-aconitate <=> (Z)-But-2-ene-1,2,3-tricarboxylate. Reaction R11264. No gene is listed for this step.
* Alternative to steps 2-3: 2-Methylcitrate <=> (Z)-But-2-ene-1,2,3-tricarboxylate. 2-Methylcitrate <=> (Z)-But-2-ene-1,2,3-tricarboxylate + H2O (R04424, EC 4.2.1.79). Catalysed by 2-methylcitrate dehydratase: prpD (SAMEA4504053_1761).
(4) (Z)-But-2-ene-1,2,3-tricarboxylate <=> (2S,3R)-3-Hydroxybutane-1,2,3-tricarboxylate. (2S,3R)-3-Hydroxybutane-1,2,3-tricarboxylate <=> (Z)-But-2-ene-1,2,3-tricarboxylate + H2O (R04425, EC 4.2.1.99). Catalysed by aconitate hydratase A / 2-methylisocitrate dehydratase: acnA.
(5) (2S,3R)-3-Hydroxybutane-1,2,3-tricarboxylate <=> Succinate. (2S,3R)-3-Hydroxybutane-1,2,3-tricarboxylate <=> Pyruvate + Succinate (R00409, EC 4.1.3.30). Catalysed by isocitrate/methylisocitrate lyase: prpB_1 (SAMEA4504053_1447); methylisocitrate lyase: prpB_2 (SAMEA4504053_1763).
(6) Succinate <=> Fumarate. Reaction R02164 (sdhA, sdhB, sdhC, sdhD), as in step 8 of module M00009.
(7) Fumarate <=> (S)-Malate. Reaction R01082 (fumC), as in step 9 of module M00009.
(8) (S)-Malate <=> Oxaloacetate. Reaction R00342 (mdh), as in step 10 of module M00009.

## Tryptophan biosynthesis, chorismate => tryptophan (module M00023, complete in this genome)
(1) Chorismate <=> Anthranilate. Chorismate + Ammonia <=> Anthranilate + Pyruvate + H2O (R00985, EC 4.1.3.27). Catalysed by anthranilate synthase: trpE (SAMEA4504053_1919). Alternatively: Chorismate + L-Glutamine <=> Anthranilate + Pyruvate + L-Glutamate (R00986, EC 4.1.3.27). Catalysed by anthranilate synthase: trpE.
(2) Anthranilate <=> N-(5-Phospho-D-ribosyl)anthranilate. N-(5-Phospho-D-ribosyl)anthranilate + Diphosphate <=> Anthranilate + 5-Phospho-alpha-D-ribose 1-diphosphate (R01073, EC 2.4.2.18). Catalysed by anthranilate phosphoribosyltransferase: trpD (SAMEA4504053_1164).
(3) N-(5-Phospho-D-ribosyl)anthranilate <=> 1-(2-Carboxyphenylamino)-1-deoxy-D-ribulose 5-phosphate (R03509, EC 5.3.1.24). Catalysed by phosphoribosylanthranilate isomerase: trpF (SAMEA4504053_1495).
(4) 1-(2-Carboxyphenylamino)-1-deoxy-D-ribulose 5-phosphate <=> Indoleglycerol phosphate. 1-(2-Carboxyphenylamino)-1-deoxy-D-ribulose 5-phosphate <=> Indoleglycerol phosphate + CO2 + H2O (R03508, EC 4.1.1.48). Catalysed by indole-3-glycerol phosphate synthase: trpC (SAMEA4504053_1163).
(5) Indoleglycerol phosphate <=> L-Tryptophan. L-Serine + Indoleglycerol phosphate <=> L-Tryptophan + D-Glyceraldehyde 3-phosphate + H2O (R02722, EC 4.2.1.20). Catalysed by tryptophan synthase alpha chain: trpA (SAMEA4504053_1497); tryptophan synthase beta chain: trpB (SAMEA4504053_1496).

## Glyoxylate cycle (module M00012, complete in this genome)
(1) Acetyl-CoA + Oxaloacetate <=> Citrate. Reaction R00351 (gltA_1, gltA_2), as in step 1 of module M00009.
(2) Citrate <=> cis-Aconitate. Reaction R01325 (acnA), as in step 2 of module M00009.
(3) cis-Aconitate <=> Isocitrate. Reaction R01900 (acnA), as in step 2 of module M00009.
(4) Isocitrate <=> Glyoxylate. Isocitrate <=> Succinate + Glyoxylate (R00479, EC 4.1.3.1). Catalysed by isocitrate/methylisocitrate lyase: prpB_1.
(5) Acetyl-CoA + Glyoxylate <=> (S)-Malate. (S)-Malate + CoA <=> Acetyl-CoA + H2O + Glyoxylate (R00472, EC 2.3.3.9). Catalysed by malate synthase: aceB (SAMEA4504053_1448).
(6) (S)-Malate <=> Oxaloacetate. Reaction R00342 (mdh), as in step 10 of module M00009.

## Threonine biosynthesis, aspartate => homoserine => threonine (module M00018, complete in this genome)
(1) L-Aspartate <=> 4-Phospho-L-aspartate. Reaction R00480 (thrA, lysC), as in step 1 of module M00016.
(2) 4-Phospho-L-aspartate <=> L-Aspartate 4-semialdehyde. Reaction R02291 (asd), as in step 2 of module M00016.
(3) L-Aspartate 4-semialdehyde <=> L-Homoserine. L-Homoserine + NAD+ <=> L-Aspartate 4-semialdehyde + NADH + H+ (R01773, EC 1.1.1.3). Catalysed by bifunctional aspartokinase / homoserine dehydrogenase 1: thrA. Alternatively: L-Homoserine + NADP+ <=> L-Aspartate 4-semialdehyde + NADPH + H+ (R01775, EC 1.1.1.3). Catalysed by bifunctional aspartokinase / homoserine dehydrogenase 1: thrA.
(4) L-Homoserine <=> O-Phospho-L-homoserine. ATP + L-Homoserine <=> ADP + O-Phospho-L-homoserine (R01771, EC 2.7.1.39). Catalysed by homoserine kinase: thrB (SAMEA4504053_1310).
(5) O-Phospho-L-homoserine <=> L-Threonine. O-Phospho-L-homoserine + H2O <=> L-Threonine + Orthophosphate (R01466, EC 4.2.3.1). Catalysed by threonine synthase: thrC (SAMEA4504053_1309).

## Pyrimidine deoxyribonucleotide biosynthesis, UDP => dTTP (module M00938, complete in this genome)
(1) UDP <=> dUDP. Reaction R02018 (nrdA, nrdB), as in step 7 of module M00053.
(2) dUDP <=> dUTP. Reaction R02331 (ndk), as in step 8 of module M00053.
(3) dUTP <=> dUMP. dUTP + H2O <=> dUMP + Diphosphate (R02100, EC 3.6.1.23). Catalysed by dUTP diphosphatase: dut (SAMEA4504053_0946).
(4) dUMP <=> dTMP. dUMP + 5,10-Methylenetetrahydrofolate <=> Dihydrofolate + dTMP (R02101, EC 2.1.1.45). Catalysed by thymidylate synthase: thyA (SAMEA4504053_3397).
(5) dTMP <=> dTDP. ATP + dTMP <=> ADP + dTDP (R02094, EC 2.7.4.9). Catalysed by dTMP kinase: tmk (SAMEA4504053_1572).
(6) dTDP <=> dTTP. ATP + dTDP <=> ADP + dTTP (R02093, EC 2.7.4.6). Catalysed by nucleoside-diphosphate kinase: ndk.

## Guanine ribonucleotide biosynthesis, IMP => GDP,GTP (module M00050, complete in this genome)
(1) IMP <=> Xanthosine 5'-phosphate. IMP + NAD+ + H2O <=> Xanthosine 5'-phosphate + NADH + H+ (R01130, EC 1.1.1.205). Catalysed by IMP dehydrogenase: guaB_1 (SAMEA4504053_1907), guaB_2 (SAMEA4504053_3373).
(2) Xanthosine 5'-phosphate <=> GMP. ATP + Xanthosine 5'-phosphate + Ammonia <=> AMP + Diphosphate + GMP (R01230, EC 6.3.5.2). Catalysed by GMP synthase (glutamine-hydrolysing): guaA_1 (SAMEA4504053_1906). Alternatively: ATP + Xanthosine 5'-phosphate + L-Glutamine + H2O <=> AMP + Diphosphate + GMP + L-Glutamate (R01231, EC 6.3.5.2). Catalysed by GMP synthase (glutamine-hydrolysing): guaA_1.
(3) GMP <=> GDP. ATP + GMP <=> ADP + GDP (R00332, EC 2.7.4.8). Catalysed by guanylate kinase: gmk (SAMEA4504053_2255).
(4) GDP <=> GTP. ATP + GDP <=> ADP + GTP (R00330, EC 2.7.4.6). Catalysed by nucleoside-diphosphate kinase: ndk.

## Pyrimidine ribonucleotide biosynthesis, UMP => UDP/UTP,CDP/CTP (module M00052, complete in this genome)
(1) UMP <=> UDP. ATP + UMP <=> ADP + UDP (R00158, EC 2.7.4.22). Catalysed by uridylate kinase: pyrH (SAMEA4504053_1631).
(2) UDP <=> UTP. ATP + UDP <=> ADP + UTP (R00156, EC 2.7.4.6). Catalysed by nucleoside-diphosphate kinase: ndk.
(3) UTP <=> CTP. ATP + UTP + Ammonia <=> ADP + Orthophosphate + CTP (R00571, EC 6.3.4.2). Catalysed by CTP synthase: pyrG (SAMEA4504053_1405). Alternatively: ATP + UTP + L-Glutamine + H2O <=> ADP + Orthophosphate + CTP + L-Glutamate (R00573, EC 6.3.4.2). Catalysed by CTP synthase: pyrG.
(4) CTP <=> CDP. ATP + CDP <=> ADP + CTP (R00570, EC 2.7.4.6). Catalysed by nucleoside-diphosphate kinase: ndk.

## NAD biosynthesis, aspartate => quinolinate => NAD (module M00115, complete in this genome)
(1) L-Aspartate <=> Iminoaspartate. L-Aspartate + Oxygen <=> Iminoaspartate + Hydrogen peroxide (R00481, EC 1.4.3.16). Catalysed by L-aspartate oxidase: nadB (SAMEA4504053_1132).
(2) Iminoaspartate <=> Quinolinate. Quinolinate + 2 H2O + Orthophosphate <=> Iminoaspartate + Glycerone phosphate (R04292, EC 2.5.1.72). Catalysed by quinolinate synthase: nadA (SAMEA4504053_1131).
(3) Quinolinate <=> Nicotinate D-ribonucleotide. Nicotinate D-ribonucleotide + Diphosphate + CO2 <=> Quinolinate + 5-Phospho-alpha-D-ribose 1-diphosphate (R03348, EC 2.4.2.19). Catalysed by nicotinate-nucleotide pyrophosphorylase (carboxylating): nadC (SAMEA4504053_1138).
(4) Nicotinate D-ribonucleotide <=> Deamino-NAD+. ATP + Nicotinate D-ribonucleotide <=> Diphosphate + Deamino-NAD+ (R03005, EC 2.7.7.18). Catalysed by nicotinate-nucleotide adenylyltransferase: nadD (SAMEA4504053_1522).
(5) Deamino-NAD+ <=> NAD+. ATP + Deamino-NAD+ + L-Glutamine + H2O <=> AMP + Diphosphate + NAD+ + L-Glutamate (R00257, EC 6.3.5.1). Catalysed by NAD+ synthase (glutamine-hydrolysing): nadE (SAMEA4504053_1048).

## Coenzyme A biosynthesis, pantothenate => CoA (module M00120, complete in this genome)
(1) Pantothenate <=> D-4'-Phosphopantothenate. ATP + Pantothenate <=> ADP + D-4'-Phosphopantothenate (R03018, EC 2.7.1.33). Catalysed by type III pantothenate kinase: coaX (SAMEA4504053_1244).
(2) D-4'-Phosphopantothenate <=> (R)-4'-Phosphopantothenoyl-L-cysteine. CTP + D-4'-Phosphopantothenate + L-Cysteine <=> CMP + Diphosphate + (R)-4'-Phosphopantothenoyl-L-cysteine (R04231, EC 6.3.2.5). Catalysed by phosphopantothenoylcysteine decarboxylase / phosphopantothenate---cysteine ligase: coaBC (SAMEA4504053_0945).
(3) (R)-4'-Phosphopantothenoyl-L-cysteine <=> Pantetheine 4'-phosphate. (R)-4'-Phosphopantothenoyl-L-cysteine <=> Pantetheine 4'-phosphate + CO2 (R03269, EC 4.1.1.36). Catalysed by phosphopantothenoylcysteine decarboxylase / phosphopantothenate---cysteine ligase: coaBC.
(4) Pantetheine 4'-phosphate <=> Dephospho-CoA. ATP + Pantetheine 4'-phosphate <=> Diphosphate + Dephospho-CoA (R03035, EC 2.7.7.3). Catalysed by pantetheine-phosphate adenylyltransferase: coaD (SAMEA4504053_0875).
(5) Dephospho-CoA <=> CoA. ATP + Dephospho-CoA <=> ADP + CoA (R00130, EC 2.7.1.24). Catalysed by dephospho-CoA kinase: coaE (SAMEA4504053_1703).

## Biotin biosynthesis, pimeloyl-ACP/CoA => biotin (module M00123, complete in this genome)
(1) Pimeloyl-[acyl-carrier protein] <=> 8-Amino-7-oxononanoate. Pimeloyl-[acyl-carrier protein] + L-Alanine <=> 8-Amino-7-oxononanoate + Acyl-carrier protein + CO2 (R10124, EC 2.3.1.47). Catalysed by 8-amino-7-oxononanoate synthase: bioF (SAMEA4504053_1708).
(2) New starting compound: Pimeloyl-CoA <=> 8-Amino-7-oxononanoate. Pimeloyl-CoA + L-Alanine <=> 8-Amino-7-oxononanoate + CoA + CO2 (R03210, EC 2.3.1.47). Catalysed by 8-amino-7-oxononanoate synthase: bioF.
(3) 8-Amino-7-oxononanoate <=> 7,8-Diaminononanoate. S-Adenosyl-L-methionine + 8-Amino-7-oxononanoate <=> S-Adenosyl-4-methylthio-2-oxobutanoate + 7,8-Diaminononanoate (R03231, EC 2.6.1.62). Catalysed by adenosylmethionine---8-amino-7-oxononanoate aminotransferase: bioA (SAMEA4504053_1706).
(4) 7,8-Diaminononanoate <=> Dethiobiotin. ATP + 7,8-Diaminononanoate + CO2 <=> ADP + Orthophosphate + Dethiobiotin (R03182, EC 6.3.3.3). Catalysed by dethiobiotin synthetase: bioD (SAMEA4504053_1710).
(5) Dethiobiotin <=> Biotin. Dethiobiotin + Sulfur donor + 2 S-Adenosyl-L-methionine + 2 e- + 2 H+ <=> Biotin + 2 L-Methionine + 2 5'-Deoxyadenosine (R01078, EC 2.8.1.6). Catalysed by biotin synthase: bioB (SAMEA4504053_1707).

## Adenine ribonucleotide biosynthesis, IMP => ADP,ATP (module M00049, complete in this genome)
(1) IMP <=> N6-(1,2-Dicarboxyethyl)-AMP. GTP + IMP + L-Aspartate <=> GDP + Orthophosphate + N6-(1,2-Dicarboxyethyl)-AMP (R01135, EC 6.3.4.4). Catalysed by adenylosuccinate synthase: purA (SAMEA4504053_0790).
(2) N6-(1,2-Dicarboxyethyl)-AMP <=> AMP. N6-(1,2-Dicarboxyethyl)-AMP <=> Fumarate + AMP (R01083, EC 4.3.2.2). Catalysed by adenylosuccinate lyase: purB (SAMEA4504053_1133).
(3) AMP <=> ADP. ATP + AMP <=> 2 ADP (R00127, EC 2.7.4.3). Catalysed by adenylate kinase: adk (SAMEA4504053_1584).
(4) ADP <=> ATP. ATP + NDP <=> ADP + Nucleoside triphosphate (R00331, EC 2.7.4.6). Catalysed by nucleoside-diphosphate kinase: ndk.

## CMP-KDO biosynthesis, ribulose-5P => CMP-KDO (module M00063, complete in this genome)
(1) D-Ribulose 5-phosphate <=> D-Arabinose 5-phosphate. D-Arabinose 5-phosphate <=> D-Ribulose 5-phosphate (R01530, EC 5.3.1.13). Catalysed by arabinose-5-phosphate isomerase: gutQ (SAMEA4504053_1170).
(2) D-Arabinose 5-phosphate <=> 3-Deoxy-D-manno-octulosonate 8-phosphate. 3-Deoxy-D-manno-octulosonate 8-phosphate + Orthophosphate <=> Phosphoenolpyruvate + D-Arabinose 5-phosphate + H2O (R03254, EC 2.5.1.55). Catalysed by 2-dehydro-3-deoxyphosphooctonate aldolase (KDO 8-P synthase): kdsA (SAMEA4504053_1406).
(3) 3-Deoxy-D-manno-octulosonate 8-phosphate <=> 3-Deoxy-D-manno-octulosonate. 3-Deoxy-D-manno-octulosonate 8-phosphate + H2O <=> 3-Deoxy-D-manno-octulosonate + Orthophosphate (R03350, EC 3.1.3.45). Catalysed by 3-deoxy-D-manno-octulosonate 8-phosphate phosphatase (KDO 8-P phosphatase): kdsC (SAMEA4504053_1169).
(4) 3-Deoxy-D-manno-octulosonate <=> CMP-3-deoxy-D-manno-octulosonate. CTP + 3-Deoxy-D-manno-octulosonate <=> Diphosphate + CMP-3-deoxy-D-manno-octulosonate (R03351, EC 2.7.7.38). Catalysed by 3-deoxy-manno-octulosonate cytidylyltransferase (CMP-KDO synthetase): kdsB (SAMEA4504053_1349).

## Histidine degradation, histidine => N-formiminoglutamate => glutamate (module M00045, complete in this genome)
(1) L-Histidine <=> Urocanate. L-Histidine <=> Urocanate + Ammonia (R01168, EC 4.3.1.3). Catalysed by histidine ammonia-lyase: hutH (SAMEA4504053_1553).
(2) Urocanate <=> 4-Imidazolone-5-propanoate. 4-Imidazolone-5-propanoate <=> Urocanate + H2O (R02914, EC 4.2.1.49). Catalysed by urocanate hydratase: hutU (SAMEA4504053_1552).
(3) 4-Imidazolone-5-propanoate <=> N-Formimino-L-glutamate. 4-Imidazolone-5-propanoate + H2O <=> N-Formimino-L-glutamate (R02288, EC 3.5.2.7). Catalysed by imidazolonepropionase: hutI (SAMEA4504053_1030).
(4) N-Formimino-L-glutamate <=> N-Formyl-L-glutamate. Reaction R02286. No gene is listed for this step.
(5) N-Formyl-L-glutamate <=> L-Glutamate. Reaction R00525. No gene is listed for this step.
* Alternative to steps 4-5: N-Formimino-L-glutamate <=> L-Glutamate. N-Formimino-L-glutamate + H2O <=> L-Glutamate + Formamide (R02285, EC 3.5.3.8). Catalysed by formiminoglutamase: hutG (SAMEA4504053_1028).

## Entner-Doudoroff pathway, glucose-6P => glyceraldehyde-3P + pyruvate (module M00008, complete in this genome)
(1) beta-D-Glucose 6-phosphate <=> D-Glucono-1,5-lactone 6-phosphate. beta-D-Glucose 6-phosphate + NADP+ <=> D-Glucono-1,5-lactone 6-phosphate + NADPH + H+ (R02736, EC 1.1.1.363, 1.1.1.49). Catalysed by glucose-6-phosphate 1-dehydrogenase: zwf (SAMEA4504053_0733).
(2) D-Glucono-1,5-lactone 6-phosphate <=> 6-Phospho-D-gluconate. D-Glucono-1,5-lactone 6-phosphate + H2O <=> 6-Phospho-D-gluconate (R02035, EC 3.1.1.31). Catalysed by 6-phosphogluconolactonase: pgl (SAMEA4504053_0734).
(3) 6-Phospho-D-gluconate <=> 2-Dehydro-3-deoxy-6-phospho-D-gluconate. 6-Phospho-D-gluconate <=> 2-Dehydro-3-deoxy-6-phospho-D-gluconate + H2O (R02036, EC 4.2.1.12). Catalysed by phosphogluconate dehydratase: ilvD (SAMEA4504053_0735).
(4) 2-Dehydro-3-deoxy-6-phospho-D-gluconate <=> D-Glyceraldehyde 3-phosphate + Pyruvate (R05605, EC 4.1.2.14). Catalysed by 2-dehydro-3-deoxyphosphogluconate aldolase / (4S)-4-hydroxy-2-oxoglutarate aldolase: eda_1 (SAMEA4504053_0737), eda_2 (SAMEA4504053_2233).

## Glycine cleavage system (module M00621, complete in this genome)
(1) Glycine + Lipoylprotein <=> [Protein]-S8-aminomethyldihydrolipoyllysine + CO2 (R03425, EC 1.4.4.2). Catalysed by glycine cleavage system P protein (glycine dehydrogenase) subunit 1: gcsA (SAMEA4504053_0141); glycine cleavage system P protein (glycine dehydrogenase) subunit 2: gcsB (SAMEA4504053_0139).
(2) [Protein]-S8-aminomethyldihydrolipoyllysine + Tetrahydrofolate <=> Dihydrolipoylprotein + 5,10-Methylenetetrahydrofolate + Ammonia (R04125, EC 2.1.2.10). Catalysed by glycine cleavage system T protein (aminomethyltransferase): gcvT (SAMEA4504053_0143).
(3) Dihydrolipoylprotein <=> Lipoylprotein. Dihydrolipoylprotein + NAD+ <=> Lipoylprotein + NADH + H+ (R03815, EC 1.8.1.4). Catalysed by dihydrolipoyl dehydrogenase: lpdA.
(4) From the substrate of step 2: Glycine + Tetrahydrofolate <=> Ammonia + 5,10-Methylenetetrahydrofolate. Glycine + Tetrahydrofolate + NAD+ <=> 5,10-Methylenetetrahydrofolate + Ammonia + CO2 + NADH + H+ (R01221, EC 1.4.1.27). Catalysed by glycine cleavage system P protein (glycine dehydrogenase) subunit 1: gcsA; glycine cleavage system P protein (glycine dehydrogenase) subunit 2: gcsB; dihydrolipoyl dehydrogenase: lpdA; glycine cleavage system T protein (aminomethyltransferase): gcvT; glycine cleavage system H protein: gcvH (SAMEA4504053_0142).

## Fatty acid biosynthesis, initiation (module M00082, complete in this genome)
(1) Acetyl-CoA <=> Malonyl-CoA. ATP + Acetyl-CoA + HCO3- <=> ADP + Orthophosphate + Malonyl-CoA (R00742, EC 6.4.1.2). Catalysed by acetyl-CoA carboxylase, biotin carboxylase subunit: accC_1 (SAMEA4504053_0765); acetyl-CoA carboxylase carboxyl transferase subunit alpha: accA (SAMEA4504053_1113); acetyl-CoA carboxylase carboxyl transferase subunit beta: accD (SAMEA4504053_1518); acetyl-CoA carboxylase biotin carboxyl carrier protein: accB (SAMEA4504053_0766).
(2) Malonyl-CoA <=> Malonyl-[acyl-carrier protein]. Malonyl-CoA + Acyl-carrier protein <=> CoA + Malonyl-[acyl-carrier protein] (R01626, EC 2.3.1.39). Catalysed by [acyl-carrier-protein] S-malonyltransferase: fabD (SAMEA4504053_1567).
(3) From the substrate of step 1: Acetyl-CoA <=> Acetyl-[acyl-carrier protein]. Reaction R01624. No gene is listed for this step.
(4) Acetyl-[acyl-carrier protein] + Malonyl-[acyl-carrier protein] <=> Acetoacetyl-[acp]. Reaction R04355 (fabFc, fabFn, ppsE, fabB_1, fabB_2), as in step 1 of module M00083.
* Alternative to steps 3-4: Acetyl-CoA + Malonyl-[acyl-carrier protein] <=> Acetoacetyl-[acp]. Acetyl-CoA + Malonyl-[acyl-carrier protein] <=> Acetoacetyl-[acp] + CoA + CO2 (R10707, EC 2.3.1.180). Catalysed by 3-oxoacyl-[acyl-carrier-protein] synthase III: fabH_1 (SAMEA4504053_1566), fabH_2 (SAMEA4504053_2431), fabH_3 (SAMEA4504053_2436).

## Lipoic acid biosynthesis, plants and bacteria, octanoyl-ACP => dihydrolipoyl-E2/H (module M00881, complete in this genome)
(1) Octanoyl-[acp] <=> [Lipoyl-carrier protein E2]-N6-octanoyl-L-lysine. Octanoyl-[acp] + Lipoyl-carrier protein E2 <=> [Lipoyl-carrier protein E2]-N6-octanoyl-L-lysine + Acyl-carrier protein (R12427, EC 2.3.1.181). Catalysed by lipoyl(octanoyl) transferase: lipB (SAMEA4504053_1744).
(2) [Lipoyl-carrier protein E2]-N6-octanoyl-L-lysine <=> Enzyme N6-(dihydrolipoyl)lysine. [Lipoyl-carrier protein E2]-N6-octanoyl-L-lysine + [Fe-S] cluster scaffold protein carrying a [4Fe-4S]2+ cluster + 2 S-Adenosyl-L-methionine + 2 Reduced [2Fe-2S] ferredoxin + 8 H+ <=> Enzyme N6-(dihydrolipoyl)lysine + [Fe-S] cluster scaffold protein + 2 Hydrogen sulfide + 4 Fe2+ + 2 L-Methionine + 2 5'-Deoxyadenosine + 2 Oxidized [2Fe-2S] ferredoxin (R12423, EC 2.8.1.8). Catalysed by lipoyl synthase: lipA (SAMEA4504053_1059).
(3) From the substrate of step 1: Octanoyl-[acp] <=> [Glycine cleavage system H]-N6-octanoyl-L-lysine. Octanoyl-[acp] + Glycine cleavage system H <=> [Glycine cleavage system H]-N6-octanoyl-L-lysine + Acyl-carrier protein (R12428, EC 2.3.1.181). Catalysed by lipoyl(octanoyl) transferase: lipB.
(4) [Glycine cleavage system H]-N6-octanoyl-L-lysine <=> Dihydrolipoylprotein. [Glycine cleavage system H]-N6-octanoyl-L-lysine + [Fe-S] cluster scaffold protein carrying a [4Fe-4S]2+ cluster + 2 S-Adenosyl-L-methionine + 2 Reduced [2Fe-2S] ferredoxin + 8 H+ <=> Dihydrolipoylprotein + [Fe-S] cluster scaffold protein + 2 Hydrogen sulfide + 4 Fe2+ + 2 L-Methionine + 2 5'-Deoxyadenosine + 2 Oxidized [2Fe-2S] ferredoxin (R12424, EC 2.8.1.8). Catalysed by lipoyl synthase: lipA.

## Thiamine salvage pathway, HMP/HET => TMP (module M00899, complete in this genome)
(1) 5-(2-Hydroxyethyl)-4-methylthiazole <=> 4-Methyl-5-(2-phosphooxyethyl)thiazole. ATP + 5-(2-Hydroxyethyl)-4-methylthiazole <=> ADP + 4-Methyl-5-(2-phosphooxyethyl)thiazole (R04448, EC 2.7.1.50). Catalysed by hydroxyethylthiazole kinase: thiM (SAMEA4504053_0113).
(2) New starting compound: 4-Amino-5-hydroxymethyl-2-methylpyrimidine <=> 4-Amino-2-methyl-5-(phosphooxymethyl)pyrimidine. ATP + 4-Amino-5-hydroxymethyl-2-methylpyrimidine <=> ADP + 4-Amino-2-methyl-5-(phosphooxymethyl)pyrimidine (R03471, EC 2.7.1.49). Catalysed by hydroxymethylpyrimidine/phosphomethylpyrimidine kinase: thiD (SAMEA4504053_0112).
(3) 4-Amino-2-methyl-5-(phosphooxymethyl)pyrimidine <=> 4-Amino-5-hydroxymethyl-2-methylpyrimidine diphosphate. ATP + 4-Amino-2-methyl-5-(phosphooxymethyl)pyrimidine <=> ADP + 4-Amino-5-hydroxymethyl-2-methylpyrimidine diphosphate (R04509, EC 2.7.4.7). Catalysed by hydroxymethylpyrimidine/phosphomethylpyrimidine kinase: thiD.
(4) 4-Amino-5-hydroxymethyl-2-methylpyrimidine diphosphate + 4-Methyl-5-(2-phosphooxyethyl)thiazole <=> Thiamin monophosphate. 4-Amino-5-hydroxymethyl-2-methylpyrimidine diphosphate + 4-Methyl-5-(2-phosphooxyethyl)thiazole <=> Diphosphate + Thiamin monophosphate (R03223, EC 2.5.1.3). Catalysed by thiamine-phosphate pyrophosphorylase: thiE (SAMEA4504053_0114).

## Betaine biosynthesis, choline => betaine (module M00555, complete in this genome)
(1) Choline <=> Betaine aldehyde. Choline + Acceptor <=> Betaine aldehyde + Reduced acceptor (R01025, EC 1.1.99.1). Catalysed by choline dehydrogenase: betA (SAMEA4504053_1635).
(2) Betaine aldehyde <=> Betaine. Betaine aldehyde + NAD+ + H2O <=> Betaine + NADH + 2 H+ (R02565, EC 1.2.1.8). Catalysed by betaine-aldehyde dehydrogenase: gbsA (SAMEA4504053_0566), betB (SAMEA4504053_1634). Alternatively: Betaine aldehyde + NADP+ + H2O <=> Betaine + NADPH + 2 H+ (R02566, EC 1.2.1.8). Catalysed by betaine-aldehyde dehydrogenase: gbsA, betB.

## Pyruvate oxidation, pyruvate => acetyl-CoA (module M00307, complete in this genome)
(1) Pyruvate + Thiamin diphosphate => 2-(alpha-Hydroxyethyl)thiamine diphosphate. Pyruvate + Thiamin diphosphate <=> 2-(alpha-Hydroxyethyl)thiamine diphosphate + CO2 (R00014, EC 1.2.4.1, 4.1.1.1). Catalysed by pyruvate dehydrogenase E1 component: aceE (SAMEA4504053_1736); pyruvate decarboxylase: pdc (SAMEA4504053_2460).
(2) 2-(alpha-Hydroxyethyl)thiamine diphosphate + Enzyme N6-(lipoyl)lysine <=> [Dihydrolipoyllysine-residue acetyltransferase] S-acetyldihydrolipoyllysine + Thiamin diphosphate (R03270, EC 1.2.4.1). Catalysed by pyruvate dehydrogenase E1 component: aceE.
(3) [Dihydrolipoyllysine-residue acetyltransferase] S-acetyldihydrolipoyllysine => Acetyl-CoA + Enzyme N6-(dihydrolipoyl)lysine. Acetyl-CoA + Enzyme N6-(dihydrolipoyl)lysine <=> CoA + [Dihydrolipoyllysine-residue acetyltransferase] S-acetyldihydrolipoyllysine (R02569, EC 2.3.1.12). Catalysed by pyruvate dehydrogenase E2 component (dihydrolipoyllysine-residue acetyltransferase): aceF (SAMEA4504053_1735).
* Alternative to steps 1-3: Pyruvate <=> Acetyl-CoA. Pyruvate + CoA + NAD+ <=> Acetyl-CoA + CO2 + NADH + H+ (R00209, EC 1.2.1.104). Catalysed by pyruvate dehydrogenase E1 component: aceE; dihydrolipoyl dehydrogenase: lpdA; pyruvate dehydrogenase E2 component (dihydrolipoyllysine-residue acetyltransferase): aceF. Alternatively: 2 Reduced ferredoxin + Acetyl-CoA + CO2 + 2 H+ <=> 2 Oxidized ferredoxin + Pyruvate + CoA (R01196, EC 1.2.7.11). Catalysed by 2-oxoglutarate/2-oxoacid ferredoxin oxidoreductase subunit alpha: porA; 2-oxoglutarate/2-oxoacid ferredoxin oxidoreductase subunit beta: SAMEA4504053_2224.
(4) Enzyme N6-(dihydrolipoyl)lysine <=> Enzyme N6-(lipoyl)lysine. Reaction R07618 (lpdA), as in step 6 of module M00009.

## Arginine biosynthesis, ornithine => arginine (module M00844, complete in this genome)
(1) Carbamoyl phosphate + L-Ornithine <=> L-Citrulline. Carbamoyl phosphate + L-Ornithine <=> Orthophosphate + L-Citrulline (R01398, EC 2.1.3.3). Catalysed by ornithine carbamoyltransferase: argF (SAMEA4504053_2409).
